A KEGG organism pathway
Organism: Streptococcus pneumoniae SPNA45 (serotype 3) (Prokaryotes > Bacteria > Bacilli > Streptococcus)
Genes are placed on KEGG's reference pathway by orthology. The organism may not use every step.

## Reaction sequence 1
Step 1: D-Fructose 6-phosphate => D-Glucosamine 6-phosphate. L-Glutamine + D-Fructose 6-phosphate <=> L-Glutamate + D-Glucosamine 6-phosphate (R00768, EC 2.6.1.16). Catalysed by glutamine---fructose-6-phosphate transaminase (isomerizing): SPNA45_01768.
Step 2: D-Glucosamine 6-phosphate => alpha-D-Glucosamine 1-phosphate. alpha-D-Glucosamine 1-phosphate <=> D-Glucosamine 6-phosphate (R02060, EC 5.4.2.10). Catalysed by phosphoglucosamine mutase: SPNA45_00662.
Step 3: alpha-D-Glucosamine 1-phosphate => N-Acetyl-alpha-D-glucosamine 1-phosphate. Acetyl-CoA + alpha-D-Glucosamine 1-phosphate <=> CoA + N-Acetyl-alpha-D-glucosamine 1-phosphate (R05332, EC 2.3.1.157). Catalysed by bifunctional UDP-N-acetylglucosamine pyrophosphorylase / glucosamine-1-phosphate N-acetyltransferase: SPNA45_01285.
Step 4: N-Acetyl-alpha-D-glucosamine 1-phosphate => UDP-N-acetyl-alpha-D-glucosamine. UTP + N-Acetyl-alpha-D-glucosamine 1-phosphate <=> Diphosphate + UDP-N-acetyl-alpha-D-glucosamine (R00416, EC 2.7.7.23). Catalysed by bifunctional UDP-N-acetylglucosamine pyrophosphorylase / glucosamine-1-phosphate N-acetyltransferase: SPNA45_01285.
Step 5: UDP-N-acetyl-alpha-D-glucosamine => UDP-N-acetyl-3-(1-carboxyvinyl)-D-glucosamine. Phosphoenolpyruvate + UDP-N-acetyl-alpha-D-glucosamine <=> UDP-N-acetyl-3-(1-carboxyvinyl)-D-glucosamine + Orthophosphate (R00660, EC 2.5.1.7). Catalysed by UDP-N-acetylglucosamine 1-carboxyvinyltransferase: murA1 (SPNA45_00251), murZ (SPNA45_01376).
Step 6: UDP-N-acetyl-3-(1-carboxyvinyl)-D-glucosamine => UDP-N-acetylmuramate. UDP-N-acetylmuramate + NAD+ <=> UDP-N-acetyl-3-(1-carboxyvinyl)-D-glucosamine + NADH + H+ (R03191, EC 1.3.1.98). Catalysed by UDP-N-acetylmuramate dehydrogenase: murB (SPNA45_00814). Alternatively: UDP-N-acetylmuramate + NADP+ <=> UDP-N-acetyl-3-(1-carboxyvinyl)-D-glucosamine + NADPH + H+ (R03192, EC 1.3.1.98). Catalysed by UDP-N-acetylmuramate dehydrogenase: murB.

## Reaction sequence 2
Step 1: alpha-D-Glucose => alpha-D-Glucose 6-phosphate. ATP + alpha-D-Glucose <=> ADP + alpha-D-Glucose 6-phosphate (R01786, EC 2.7.1.2). Catalysed by glucokinase: glkA (SPNA45_01009).
Step 2: alpha-D-Glucose 6-phosphate => D-Glucose 1-phosphate. D-Glucose 1-phosphate <=> alpha-D-Glucose 6-phosphate (R00959, EC 5.4.2.2). Catalysed by phosphoglucomutase: pgmA (SPNA45_00722), SPNA45_01684.
Step 3: D-Glucose 1-phosphate => UDP-glucose. UTP + D-Glucose 1-phosphate <=> Diphosphate + UDP-glucose (R00289, EC 2.7.7.9). Catalysed by UTP--glucose-1-phosphate uridylyltransferase: hasC (SPNA45_00118), SPNA45_01685.

## Reaction sequence 3
Step 1: alpha-D-Galactose => alpha-D-Galactose 1-phosphate. ATP + alpha-D-Galactose <=> ADP + alpha-D-Galactose 1-phosphate (R01092, EC 2.7.1.6). Catalysed by galactokinase: galK (SPNA45_00398).
Step 2: alpha-D-Galactose 1-phosphate => UDP-alpha-D-galactose. UDP-glucose + alpha-D-Galactose 1-phosphate <=> D-Glucose 1-phosphate + UDP-alpha-D-galactose (R00955, EC 2.7.7.12). Catalysed by UDPglucose--hexose-1-phosphate uridylyltransferase: galT (SPNA45_00399), SPNA45_00417.

## Reaction sequence 4
Step 1: UDP-N-acetyl-alpha-D-glucosamine => UDP-2-acetamido-4-dehydro-2,6-dideoxyglucose. UDP-N-acetyl-alpha-D-glucosamine <=> UDP-2-acetamido-4-dehydro-2,6-dideoxyglucose + H2O (R10266, EC 4.2.1.135). Catalysed by UDP-N-acetylglucosamine 4,6-dehydratase: SPNA45_01937.
Step 2: UDP-2-acetamido-4-dehydro-2,6-dideoxyglucose => UDP-2-acetamido-4-amino-2,4,6-trideoxy-D-galactose. UDP-2-acetamido-4-dehydro-2,6-dideoxyglucose + L-Glutamate <=> UDP-2-acetamido-4-amino-2,4,6-trideoxy-D-galactose + 2-Oxoglutarate (R13442, EC 2.6.1.-). Catalysed by UDP-4-amino-4,6-dideoxy-N-acetyl-beta-L-altrosamine / UDP-2-acetamido-4-dehydro-2,6-dideoxyglucose transaminase: SPNA45_00412.

## Further reactions
- D-Fructose 6-phosphate <=> D-Mannose 6-phosphate. D-Mannose 6-phosphate <=> D-Fructose 6-phosphate (R00772, EC 5.3.1.8). Catalysed by mannose-6-phosphate isomerase: pmi (SPNA45_01065).
- UDP-glucose => UDP-glucuronate. UDP-glucose + H2O + 2 NAD+ <=> UDP-glucuronate + 2 NADH + 2 H+ (R00286, EC 1.1.1.22). Catalysed by UDPglucose 6-dehydrogenase: SPNA45_01687, ugd (SPNA45_01890).
- UDP-glucose <=> UDP-alpha-D-galactose (R00291, EC 5.1.3.2). Catalysed by UDP-glucose 4-epimerase: SPNA45_00385, SPNA45_00418, galE (SPNA45_00620).
- D-Glucose 1-phosphate => ADP-glucose. ATP + D-Glucose 1-phosphate <=> Diphosphate + ADP-glucose (R00948, EC 2.7.7.27). Catalysed by glucose-1-phosphate adenylyltransferase: glgC (SPNA45_01413), SPNA45_01414.
- alpha-D-Glucose 6-phosphate <=> D-Fructose 6-phosphate (R13199, EC 5.3.1.9). Catalysed by glucose-6-phosphate isomerase: pgi (SPNA45_00138).
- D-Fructose => D-Fructose 6-phosphate. ATP + D-Fructose <=> ADP + D-Fructose 6-phosphate (R00760, EC 2.7.1.4). Catalysed by fructokinase: scrK (SPNA45_00522).

Name of this pathway: Biosynthesis of nucleotide sugars - Streptococcus pneumoniae SPNA45 (serotype 3)
KEGG pathway snu01250
Class: Pathway map

## Modules complete in this genome
- UDP-Glc biosynthesis, Glc => UDP-Glc (M00549)
- UDP-Gal biosynthesis, Gal => UDP-Gal (M00554)
- UDP-GlcNAc biosynthesis, prokaryotes, Fru-6P => UDP-GlcNAc (M00909)
- UDP-MurNAc biosynthesis, Fru-6P => UDP-MurNAc (M00995)
- UDP-D-FucNAc4N biosynthesis, UDP-GlcNAc => UDP-D-FucNAc4N (M01037)
